Tyrosine, Tryptophan, and Phenylalanine Metabolism in Escherichia coli str. K-12 substr. MG1655
Subsystem of eco_living2 (igem2016-uoft-drylab/gol_FBA), a genome-scale metabolic model of Escherichia coli str. K-12 substr. MG1655. It holds 23 reactions and 24 genes.

1. 3-deoxy-D-arabino-heptulosonate 7-phosphate synthetase (DDPA), EC 4.1.2.15
   Phosphoenolpyruvate + H2O + D-Erythrose 4-phosphate => 2-Dehydro-3-deoxy-D-arabino-heptonate 7-phosphate + Phosphate  (cytoplasm)
   Genes: aroF or aroG or aroH

2. 3-dehydroquinate synthase (DHQS), EC 4.2.3.4
   2-Dehydro-3-deoxy-D-arabino-heptonate 7-phosphate => 3-Dehydroquinate + Phosphate  (cytoplasm)
   Genes: aroB

3. 3-dehydroquinate dehydratase, irreversible (DHQTi), EC 4.2.1.10
   3-Dehydroquinate => 3-Dehydroshikimate + H2O  (cytoplasm)
   Genes: aroD

4. shikimate dehydrogenase (SHK3Dr), EC 1.1.1.25
   3-Dehydroshikimate + H+ + NADPH <=> NADP+ + Shikimate  (cytoplasm)
   Genes: ydiB or aroE

5. shikimate kinase (SHKK), EC 2.7.1.71
   ATP + Shikimate => ADP + Shikimate 5-phosphate + H+  (cytoplasm)
   Genes: aroK or aroL

6. 3-phosphoshikimate 1-carboxyvinyltransferase (PSCVT), EC 2.5.1.19
   Phosphoenolpyruvate + Shikimate 5-phosphate <=> 5-O-(1-Carboxyvinyl)-3-phosphoshikimate + Phosphate  (cytoplasm)
   Genes: aroA

7. chorismate synthase (CHORS), EC 4.2.3.5
   5-O-(1-Carboxyvinyl)-3-phosphoshikimate => chorismate + Phosphate  (cytoplasm)
   Genes: aroC

8. anthranilate synthase (ANS), EC 4.1.3.27
   chorismate + L-Glutamine => H+ + L-Glutamate + Pyruvate + Anthranilate  (cytoplasm)
   Genes: trpD and trpE

9. acetyl-CoA:anthranilate acetyltransferase (ACANTHAT), EC 2.3.1.118
   Anthranilate + Acetyl-CoA => CoA + N-Acetylanthranilate  (cytoplasm)
   Genes: nhoA

10. anthranilate phosphoribosyltransferase (ANPRT), EC 2.4.2.18
   5-Phospho-alpha-D-ribose 1-diphosphate + Anthranilate => Diphosphate + N-(5-Phospho-D-ribosyl)anthranilate  (cytoplasm)
   Genes: trpD

11. phosphoribosylanthranilate isomerase (irreversible) (PRAIi), EC 5.3.1.24
   N-(5-Phospho-D-ribosyl)anthranilate => 1-(2-Carboxyphenylamino)-1-deoxy-D-ribulose 5-phosphate  (cytoplasm)
   Genes: trpC

12. indole-3-glycerol-phosphate synthase (IGPS), EC 4.1.1.48
   1-(2-Carboxyphenylamino)-1-deoxy-D-ribulose 5-phosphate + H+ => C'-(3-Indolyl)-glycerol 3-phosphate + CO2 + H2O  (cytoplasm)
   Genes: trpC

13. tryptophan synthase (indoleglycerol phosphate) (TRPS1), EC 4.2.1.20
   C'-(3-Indolyl)-glycerol 3-phosphate + L-Serine => Glyceraldehyde 3-phosphate + H2O + L-Tryptophan  (cytoplasm)
   Genes: trpA and trpB

14. Tryptophanase (L-tryptophan) (TRPAS2), EC 4.1.99.1
   H2O + L-Tryptophan <=> Ammonium + Pyruvate + Indole  (cytoplasm)
   Genes: tnaA

15. tryptophan synthase (indole) (TRPS2), EC 4.2.1.20
   L-Serine + Indole => H2O + L-Tryptophan  (cytoplasm)
   Genes: trpA and trpB

16. tryptophan synthase (indoleglycerol phosphate) (TRPS3), EC 4.2.1.20
   C'-(3-Indolyl)-glycerol 3-phosphate => Glyceraldehyde 3-phosphate + Indole  (cytoplasm)
   Genes: trpA and trpB

17. phenylalanine transaminase (PHETA1), EC 2.6.1.58
   2-Oxoglutarate + L-Phenylalanine <=> Phenylpyruvate + L-Glutamate  (cytoplasm)
   Genes: tyrB or aspC or ilvE

18. tyrosine transaminase (TYRTA), EC 2.6.1.5
   2-Oxoglutarate + L-Tyrosine <=> 3-(4-Hydroxyphenyl)pyruvate + L-Glutamate  (cytoplasm)
   Genes: tyrB or aspC

19. chorismate mutase (CHORM), EC 5.4.99.5
   chorismate => Prephenate  (cytoplasm)
   Genes: pheA or tyrA

20. prephenate dehydrogenase (PPND), EC 1.3.1.12
   NAD+ + Prephenate => 3-(4-Hydroxyphenyl)pyruvate + NADH + CO2  (cytoplasm)
   Genes: tyrA

21. prephenate dehydratase (PPNDH), EC 4.2.1.51
   H+ + Prephenate => CO2 + Phenylpyruvate + H2O  (cytoplasm)
   Genes: pheA

22. Quinate dehydrogenase (QUINDH), EC 1.1.1.24, 1.1.1.282
   Quinate + NAD+ <=> NADH + 3-Dehydroquinate + 2 H+  (cytoplasm)
   Genes: ydiB

23. phospho-L-tyrosine phosphatase (periplasmic) (TYRPpp)
   H2O + Phosphotyrosine => L-Tyrosine + Phosphate  (periplasm)
   Genes: aphA

Genes: nhoA, trpD, trpE, pheA, tyrA, aroC, aroF, aroG, aroH, aroB, aroD, trpC, tyrB, aspC, ilvE, aroA, ydiB, aroE, aroK, aroL, tnaA, trpA, trpB, aphA